Geraniol degradation in Lactobacillus sp. UMNPBX7
Subsystem of Lactobacillus sp. UMNPBX7 (Tjmoutinho/Lactobacillus), a genome-scale metabolic model of Lactobacillus sp. UMNPBX7. It holds 4 reactions and 2 genes.
The model file names no subsystems; reactions are grouped by the subsystem or pathway that their identifiers have in BiGG, VMH, KEGG or MetaCyc, so a group may be only a fragment of its pathway.

1. rxn07875 (rxn07875_c), EC 1.2.1.-, 1.2.1.86
   H2O + NAD + Geranial <=> NADH + 2 H+ + Geranic acid  (cytosol)
   Genes: 2042040_._3_._peg_._2030

2. rxn07876 (rxn07876_c), EC 1.2.1.-
   H2O + NAD + (R)-(+)-Citronellal <=> NADH + 2 H+ + Citronellate  (cytosol)
   Genes: 2042040_._3_._peg_._2030

3. rxn07885 (rxn07885_c), EC 1.2.1.-
   H2O + NAD + (S)-(-)-Citronellal <=> NADH + 2 H+ + Citronellate  (cytosol)
   Genes: 2042040_._3_._peg_._2030

4. 3-hydroxy-5-methylhex-4-enoyl-CoA:NAD+ oxidoreductase (rxn07883_c), EC 1.1.1.35
   NAD + 3-Hydroxy-5-methylhex-4-enoyl-CoA <=> NADH + H+ + 5-Methyl-3-oxo-4-hexenoyl-CoA  (cytosol)
   Genes: 2042040_._3_._peg_._1581